bin_10_operams (gzampieri/coco_paper): Threonine and Lysine Metabolism
Organism: an organism or community that the file does not name
13 reactions and 14 genes.
The model file names no subsystems; reactions are grouped by the subsystem or pathway that their identifiers have in BiGG, VMH, KEGG or MetaCyc, so a group may be only a fragment of its pathway.

reaction | equation | compartment | EC | gene rule | PMID
ASPK: Aspartate kinase | L-Aspartate + ATP <-> 4-Phospho-L-aspartate + ADP | cytosol | 2.7.2.4 | bin_10_operams__3_115 or bin_10_operams__3_212 | -
ASAD: Aspartate-semialdehyde dehydrogenase | L-Aspartate 4-semialdehyde + Nicotinamide adenine dinucleotide phosphate + Phosphate <-> 4-Phospho-L-aspartate + H+ + Nicotinamide adenine dinucleotide phosphate - reduced | cytosol | 1.2.1.11 | bin_10_operams__3_114 | -
HSDy: Homoserine dehydrogenase (NADPH) | L-Homoserine + Nicotinamide adenine dinucleotide phosphate <-> L-Aspartate 4-semialdehyde + H+ + Nicotinamide adenine dinucleotide phosphate - reduced | cytosol | 1.1.1.3 | bin_10_operams__4_7 | -
DHDPS: Dihydrodipicolinate synthase | L-Aspartate 4-semialdehyde + Pyruvate -> 2,3-Dihydrodipicolinate + H+ + 2 H2O | cytosol | - | bin_10_operams__3_116 | -
DHDPRy: Dihydrodipicolinate reductase (NADPH) | 2,3-Dihydrodipicolinate + H+ + Nicotinamide adenine dinucleotide phosphate - reduced -> Nicotinamide adenine dinucleotide phosphate + 2,3,4,5-Tetrahydrodipicolinate | cytosol | 1.3.1.26 | bin_10_operams__1_158 | -
THDPS: Tetrahydrodipicolinate succinylase | H2O + Succinyl-CoA + 2,3,4,5-Tetrahydrodipicolinate -> Coenzyme A + N-Succinyl-2-L-amino-6-oxoheptanedioate | cytosol | 2.3.1.117 | - | -
SDPTA: Succinyldiaminopimelate transaminase | 2-Oxoglutarate + N-Succinyl-LL-2,6-diaminoheptanedioate <-> L-Glutamate + N-Succinyl-2-L-amino-6-oxoheptanedioate | cytosol | 2.6.1.17 | bin_10_operams__2_220 | -
HSK: Homoserine kinase | ATP + L-Homoserine -> ADP + H+ + O-Phospho-L-homoserine | cytosol | 2.7.1.39 | bin_10_operams__4_9 | -
THRS: Threonine synthase | H2O + O-Phospho-L-homoserine -> Phosphate + L-Threonine | cytosol | 4.2.3.1 | bin_10_operams__4_8 | -
SDPDS: Succinyl-diaminopimelate desuccinylase | H2O + N-Succinyl-LL-2,6-diaminoheptanedioate -> LL-2,6-Diaminoheptanedioate + Succinate | cytosol | 3.5.1.18 | bin_10_operams__11_81 or bin_10_operams__12_73 | -
DAPE: Diaminopimelate epimerase | LL-2,6-Diaminoheptanedioate <-> Meso-2,6-Diaminoheptanedioate | cytosol | 5.1.1.7 | bin_10_operams__13_59 | -
DAPDC: Diaminopimelate decarboxylase | Meso-2,6-Diaminoheptanedioate + H+ -> CO2 + L-Lysine | cytosol | 4.1.1.20 | bin_10_operams__1_264 | -
LYSDC: Lysine decarboxylase | H+ + L-Lysine -> 1,5-Diaminopentane + CO2 | cytosol | 4.1.1.18 | bin_10_operams__10_7 | -

Genes: bin_10_operams__3_114, bin_10_operams__3_115, bin_10_operams__3_212, bin_10_operams__1_264, bin_10_operams__13_59, bin_10_operams__1_158, bin_10_operams__3_116, bin_10_operams__4_7, bin_10_operams__4_9, bin_10_operams__10_7, bin_10_operams__11_81, bin_10_operams__12_73, bin_10_operams__2_220, bin_10_operams__4_8